2-Acyl-sn-glycero-3-phosphoglycerol (N-C14:1) metabolism (SMP0710957)

Organism: Legionella pneumophila 2300/99 Alcoy
Category: Metabolite Pathway / Metabolic
Propagated by homology from SMP0653534

Summary:
The metabolism of 1-Acyl-sn-glycero-3-phosphoethanolamine compounds represents a tightly coordinated sequence of biosynthetic and degradative processes that connect lipid metabolism with central carbon pathways such as glycolysis. The pathway typically begins with the formation of glycerol 3-phosphate, generated through the NADPH-dependent reduction of dihydroxyacetone phosphate (DHAP) by glycerol-3-phosphate dehydrogenase, linking the lipid pathway to glycolytic intermediates. This glycerol 3-phosphate then serves as a foundational scaffold for phospholipid biosynthesis. In the first acylation step, glycerol-3-phosphate acyltransferase transfers an acyl group from a corresponding acyl-CoA (such as lauroyl-, myristoyl-, or palmitoyl-CoA) to the sn-1 position, producing a lysophosphatidic acid (LysoPA) species. A second acyl chain, typically unsaturated, is added at the sn-2 position by 1-acylglycerol-3-phosphate O-acyltransferase, forming a fully acylated phosphatidic acid (PA). This PA is then activated by CDP-diglyceride synthetase using cytidine triphosphate (CTP) to yield CDP-diacylglycerol (CDP-DG), a key intermediate in the biosynthesis of phospholipids. Through the action of phosphatidylserine synthase, L-serine is incorporated to form phosphatidylserine (PS), which is subsequently decarboxylated by phosphatidylserine decarboxylase to produce phosphatidylethanolamine (PE). This PE can then undergo N-acylation of its ethanolamine headgroup, catalyzed by phospholipase A1, which transfers an additional acyl group (often saturated) from an acyl-CoA to form 1-Acyl-sn-glycero-3-phosphoethanolamine (N-acyl-PE). At this point, the N-acyl-PE molecule may function as a membrane-associated signaling or structural lipid. However, it can also be routed back into central metabolism. Glycerophosphoryl diester phosphodiesterase hydrolyzes the compound to yield 1-acyl-sn-glycerol 3-phosphate, ethanolamine, and a proton. The liberated ethanolamine is further catabolized by ethanolamine ammonia-lyase, which converts it into acetaldehyde and ammonia. Acetaldehyde is then oxidized by acetaldehyde dehydrogenase in the presence of NAD⁺ and Coenzyme A to form acetyl-CoA, a core metabolic intermediate that feeds directly into the TCA cycle or glycolysis via the acetyl-CoA.